# One carbon pool by folate - Mycolicibacterium smegmatis INHR2
KEGG pathway msh00670
Organism: Mycolicibacterium smegmatis INHR2 (Prokaryotes > Bacteria > Actinomycetota > Mycolicibacterium)
Projected from a reference pathway through KEGG orthologs, so not all of it need apply to this organism.
Class: Metabolism > Metabolism of cofactors and vitamins

[C1-unit interconversion, prokaryotes (module M00140, partly present)]
Step 1: Tetrahydrofolate <=> 5,10-Methylenetetrahydrofolate. 5,10-Methylenetetrahydrofolate + Glycine + H2O <=> Tetrahydrofolate + L-Serine (R00945, EC 2.1.2.1). Catalysed by glycine hydroxymethyltransferase: LI98_25970.
Step 2: 5,10-Methylenetetrahydrofolate <=> 5,10-Methenyltetrahydrofolate. 5,10-Methylenetetrahydrofolate + NADP+ <=> 5,10-Methenyltetrahydrofolate + NADPH (R01220, EC 1.5.1.5). Catalysed by methylenetetrahydrofolate dehydrogenase (NADP+) / methenyltetrahydrofolate cyclohydrolase: LI98_08220.
Step 3: 5,10-Methenyltetrahydrofolate <=> 10-Formyltetrahydrofolate. 5,10-Methenyltetrahydrofolate + H2O <=> 10-Formyltetrahydrofolate + H+ (R01655, EC 3.5.4.9). Catalysed by methylenetetrahydrofolate dehydrogenase (NADP+) / methenyltetrahydrofolate cyclohydrolase: LI98_08220.
Step 4: 10-Formyltetrahydrofolate <=> Tetrahydrofolate. Reaction R00943. No gene is listed for this step.

[Further reactions]
5-Methyltetrahydrofolate <=> Tetrahydrofolate. 5-Methyltetrahydrofolate + L-Homocysteine <=> Tetrahydrofolate + L-Methionine (R00946, EC 2.1.1.13). Catalysed by 5-methyltetrahydrofolate--homocysteine methyltransferase: LI98_20760.
Tetrahydrofolate <=> 5,10-Methylenetetrahydrofolate. [Protein]-S8-aminomethyldihydrolipoyllysine + Tetrahydrofolate <=> Dihydrolipoylprotein + 5,10-Methylenetetrahydrofolate + Ammonia (R04125, EC 2.1.2.10). Catalysed by glycine cleavage system T protein (aminomethyltransferase): LI98_21215.
5,10-Methylenetetrahydrofolate <=> Dihydrofolate. dUMP + 5,10-Methylenetetrahydrofolate <=> Dihydrofolate + dTMP (R02101, EC 2.1.1.45). Catalysed by thymidylate synthase: LI98_13295.
Dihydrofolate <=> Tetrahydrofolate. Tetrahydrofolate + NAD+ <=> Dihydrofolate + NADH + H+ (R00936, EC 1.5.1.3). Catalysed by dihydrofolate reductase: LI98_13300.
Dihydrofolate <=> Tetrahydrofolate. Tetrahydrofolate + NADP+ <=> Dihydrofolate + NADPH + H+ (R00939, EC 1.5.1.3). Catalysed by dihydrofolate reductase: LI98_13300.
5,10-Methylenetetrahydrofolate <=> Tetrahydrofolate. 5,10-Methylenetetrahydrofolate + dUMP + NADPH + H+ <=> Tetrahydrofolate + dTMP + NADP+ (R06613, EC 2.1.1.148). Catalysed by thymidylate synthase (FAD): thyX (LI98_13360).
5,10-Methenyltetrahydrofolate => Folinic acid. Folinic acid <=> 5,10-Methenyltetrahydrofolate + H2O (R02300, EC 2.1.2.10). Catalysed by glycine cleavage system T protein (aminomethyltransferase): LI98_21215.
Folinic acid => 5,10-Methenyltetrahydrofolate. ATP + Folinic acid + H+ <=> ADP + Orthophosphate + 5,10-Methenyltetrahydrofolate (R02301, EC 6.3.3.2). Catalysed by 5-formyltetrahydrofolate cyclo-ligase: LI98_27055.
5,10-Methenyltetrahydrofolate => Tetrahydrofolate. 5'-Phosphoribosylglycinamide + 5,10-Methenyltetrahydrofolate + H2O <=> 5'-Phosphoribosyl-N-formylglycinamide + Tetrahydrofolate (R04326, EC 2.1.2.2). Catalysed by phosphoribosylglycinamide formyltransferase 1: LI98_27280.
10-Formyltetrahydrofolate => Tetrahydrofolate. 10-Formyltetrahydrofolate + H2O <=> Formate + Tetrahydrofolate (R00944, EC 3.5.1.10). Catalysed by formyltetrahydrofolate deformylase: LI98_10960.
10-Formyltetrahydrofolate => Tetrahydrofolate. L-Methionyl-tRNA + 10-Formyltetrahydrofolate <=> Tetrahydrofolate + N-Formylmethionyl-tRNA (R03940, EC 2.1.2.9). Catalysed by methionyl-tRNA formyltransferase: LI98_00075, LI98_15255.
10-Formyltetrahydrofolate <=> Tetrahydrofolate. 10-Formyltetrahydrofolate + 5'-Phosphoribosylglycinamide <=> Tetrahydrofolate + 5'-Phosphoribosyl-N-formylglycinamide (R04325, EC 2.1.2.2). Catalysed by phosphoribosylglycinamide formyltransferase 1: LI98_27280.
10-Formyltetrahydrofolate <=> Tetrahydrofolate. 10-Formyltetrahydrofolate + 1-(5'-Phosphoribosyl)-5-amino-4-imidazolecarboxamide <=> Tetrahydrofolate + 1-(5'-Phosphoribosyl)-5-formamido-4-imidazolecarboxamide (R04560, EC 2.1.2.3). Catalysed by phosphoribosylaminoimidazolecarboxamide formyltransferase / IMP cyclohydrolase: purH (LI98_27275).
Folate => Tetrahydrofolate. Tetrahydrofolate + 2 NAD+ <=> Folate + 2 NADH + 2 H+ (R00937, EC 1.5.1.3). Catalysed by dihydrofolate reductase: LI98_13300.
Folate => Tetrahydrofolate. Tetrahydrofolate + 2 NADP+ <=> Folate + 2 NADPH + 2 H+ (R00940, EC 1.5.1.3). Catalysed by dihydrofolate reductase: LI98_13300.
Folate <=> Dihydrofolate. Dihydrofolate + NAD+ <=> Folate + NADH + H+ (R02235, EC 1.5.1.3). Catalysed by dihydrofolate reductase: LI98_13300.
Folate <=> Dihydrofolate. Dihydrofolate + NADP+ <=> Folate + NADPH + H+ (R02236, EC 1.5.1.3). Catalysed by dihydrofolate reductase: LI98_13300.

[Modules complete in this genome]
Tetrahydrofolate biosynthesis, GTP => THF (M00126)
Cysteine biosynthesis, homocysteine + serine => cysteine (M00338)
Glycine cleavage system (M00621)
